AGORA 1.03 Streptococcus constellatus subsp. pharyngis SK1060: Arginine and proline metabolism
Organism: Streptococcus constellatus subsp. pharyngis SK1060
14 reactions and 10 genes.

1. Arginine deiminase
   L-argininium(1+) + H2O → L-citrulline + Ammonium  (cytosol)
   Genes: ((g.23362.CDS.309)) or ((g.23362.CDS.309))

2. Carbamate kinase, EC 2.7.2.2
   ATP + CO2 + Ammonium ⇌ ADP + Carbamoyl phosphate + 2 H+  (cytosol)
   Genes: g.23362.CDS.578

3. N-acetylornithine carbamoyltransferase
   N(2)-acetyl-L-ornithine + Carbamoyl phosphate → N-Acetyl-L-citrulline + phosphate  (cytosol)
   Genes: 1035184.3.peg.365

4. N-succinyl-L-ornithine transcarbamylase
   Carbamoyl phosphate + N2-Succinyl-L-ornithine → phosphate + N-succinyl-L-citrulline  (cytosol)

5. N-succinyl-L-citrulline desuccinylase (spontaneous)
   H2O + N-succinyl-L-citrulline → L-citrulline + H+ + Succinate  (cytosol)

6. putative succinylornthine synthesis (hypothetical reaction)
   Ornithine + Succinate → H2O + N2-Succinyl-L-ornithine  (cytosol)

7. L-Erythro-4-Hydroxyglutamate:2-Oxoglutarate Aminotransferase, EC 2.6.1.23
   2-Oxoglutarate + erythro-4-hydroxy-L-glutamate(1-) → 4-hydroxy-2-oxoglutarate(2-) + L-glutamate(1-)  (cytosol)
   Genes: g.23362.CDS.1329 or g.23362.CDS.580 or g.23362.CDS.822

8. 2-dehydro-3-deoxy-phosphogluconate aldolase, EC 4.1.3.16, 4.1.3.42
   4-hydroxy-2-oxoglutarate(2-) ⇌ glyoxylate + pyruvate  (cytosol)
   Genes: ((g.23362.CDS.1284) and (g.23362.CDS.1284)) or ((g.23362.CDS.1284))

9. ornithine transacetylase, EC 2.3.1.35
   N(2)-acetyl-L-ornithine + L-glutamate(1-) ⇌ N-acetyl-L-glutamate(2-) + Ornithine  (cytosol)
   Genes: 1035184.3.peg.1339

10. ornithine transaminase, EC 2.6.1.13
   2-Oxoglutarate + Ornithine → L-Glutamate 5-semialdehyde + L-glutamate(1-)  (cytosol)

11. gamma-glutamyl-gamma aminobutyric acid dehydrogenase, EC 1.2.1.-
   gamma-glutamyl-gamma-butyraldehyde + H2O + NADP+ ⇌ gamma-glutamyl-gamma aminobutyric acid + 2 H+ + NADPH  (cytosol)
   Genes: g.23362.CDS.147

12. Gamma-glutamyl-gamma aminobutyric acid dehydrogenase, NAD
   gamma-glutamyl-gamma-butyraldehyde + H2O + NAD+ ⇌ gamma-glutamyl-gamma aminobutyric acid + 2 H+ + NADH  (cytosol)
   Genes: g.23362.CDS.147

13. methylthioadenosine nucleosidase, EC 3.2.2.16, 3.2.2.9
   5-Methylthioadenosine + H2O → 5-Methylthio-D-ribose + Adenine  (cytosol)
   Genes: (g.23362.CDS.313) and (g.23362.CDS.313)

14. Succinylarginine dihydrolase, EC 3.5.3.23
   2 H2O + 2 H+ + N2-Succinyl-L-arginine → CO2 + 2 Ammonium + N2-Succinyl-L-ornithine  (cytosol)
   Genes: g.23362.CDS.309

Genes: 1035184.3.peg.365, g.23362.CDS.309, g.23362.CDS.578, g.23362.CDS.1284, g.23362.CDS.1329, g.23362.CDS.580, g.23362.CDS.822, g.23362.CDS.147, g.23362.CDS.313, 1035184.3.peg.1339